A KEGG organism pathway
Organism: Paenibacillus cellulosilyticus (Prokaryotes > Bacteria > Bacilli > Paenibacillus) (part 1 of 3)
Genes are placed on KEGG's reference pathway by orthology. The organism may not use every step.

## Reaction sequence 1
1) Pyruvate <=> (S)-2-Acetolactate. (S)-2-Acetolactate + CO2 <=> 2 Pyruvate (R00226, EC 2.2.1.6). Catalysed by acetolactate synthase I/II/III large subunit: ilvB (HUB94_08065), ilvB (HUB94_25840); acetolactate synthase I/III small subunit: ilvN (HUB94_08070), ilvN (HUB94_25835).
2) (S)-2-Acetolactate <=> 3-Hydroxy-3-methyl-2-oxobutanoic acid (R05071, EC 1.1.1.86). Catalysed by ketol-acid reductoisomerase: ilvC (HUB94_08075).
3) 3-Hydroxy-3-methyl-2-oxobutanoic acid <=> (R)-2,3-Dihydroxy-3-methylbutanoate. (R)-2,3-Dihydroxy-3-methylbutanoate + NADP+ <=> 3-Hydroxy-3-methyl-2-oxobutanoic acid + NADPH + H+ (R04440, EC 1.1.1.86). Catalysed by ketol-acid reductoisomerase: ilvC.
Alternative to steps 2-3: (S)-2-Acetolactate => (R)-2,3-Dihydroxy-3-methylbutanoate. (R)-2,3-Dihydroxy-3-methylbutanoate + NADP+ <=> (S)-2-Acetolactate + NADPH + H+ (R04439, EC 1.1.1.86). Catalysed by ketol-acid reductoisomerase: ilvC.
4) (R)-2,3-Dihydroxy-3-methylbutanoate <=> 3-Methyl-2-oxobutanoic acid. (R)-2,3-Dihydroxy-3-methylbutanoate <=> 3-Methyl-2-oxobutanoic acid + H2O (R04441, EC 4.2.1.9). Catalysed by dihydroxy-acid dehydratase: ilvD (HUB94_02255), ilvD (HUB94_25780).
5) 3-Methyl-2-oxobutanoic acid <=> L-Valine. L-Valine + 2-Oxoglutarate <=> 3-Methyl-2-oxobutanoic acid + L-Glutamate (R01214, EC 2.6.1.42). Catalysed by branched-chain amino acid aminotransferase: HUB94_03415.
6) New starting compound: 2-Oxobutanoate <=> (S)-2-Aceto-2-hydroxybutanoate. Pyruvate + 2-Oxobutanoate <=> (S)-2-Aceto-2-hydroxybutanoate + CO2 (R08648, EC 2.2.1.6). Catalysed by acetolactate synthase I/II/III large subunit: ilvB; acetolactate synthase I/III small subunit: ilvN.
7) (S)-2-Aceto-2-hydroxybutanoate <=> (R)-3-Hydroxy-3-methyl-2-oxopentanoate (R05069, EC 1.1.1.86). Catalysed by ketol-acid reductoisomerase: ilvC.
8) (R)-3-Hydroxy-3-methyl-2-oxopentanoate <=> (R)-2,3-Dihydroxy-3-methylpentanoate. (R)-2,3-Dihydroxy-3-methylpentanoate + NADP+ <=> (R)-3-Hydroxy-3-methyl-2-oxopentanoate + NADPH + H+ (R05068, EC 1.1.1.86). Catalysed by ketol-acid reductoisomerase: ilvC.
9) (R)-2,3-Dihydroxy-3-methylpentanoate <=> (S)-3-Methyl-2-oxopentanoic acid. (R)-2,3-Dihydroxy-3-methylpentanoate <=> (S)-3-Methyl-2-oxopentanoic acid + H2O (R05070, EC 4.2.1.9). Catalysed by dihydroxy-acid dehydratase: ilvD.
10) (S)-3-Methyl-2-oxopentanoic acid <=> L-Isoleucine. L-Isoleucine + 2-Oxoglutarate <=> (S)-3-Methyl-2-oxopentanoic acid + L-Glutamate (R02199, EC 2.6.1.42). Catalysed by branched-chain amino acid aminotransferase: HUB94_03415.

## Reaction sequence 2
1) 5-Phospho-alpha-D-ribose 1-diphosphate <=> 1-(5-Phospho-D-ribosyl)-ATP. 1-(5-Phospho-D-ribosyl)-ATP + Diphosphate <=> ATP + 5-Phospho-alpha-D-ribose 1-diphosphate (R01071, EC 2.4.2.17). Catalysed by ATP phosphoribosyltransferase: HUB94_03630, HUB94_25590; ATP phosphoribosyltransferase regulatory subunit: HUB94_03625.
2) 1-(5-Phospho-D-ribosyl)-ATP <=> Phosphoribosyl-AMP. 1-(5-Phospho-D-ribosyl)-ATP + H2O <=> Phosphoribosyl-AMP + Diphosphate (R04035, EC 3.6.1.31). Catalysed by phosphoribosyl-AMP cyclohydrolase / phosphoribosyl-ATP pyrophosphohydrolase: HUB94_03655.
3) Phosphoribosyl-AMP <=> 5-(5-Phospho-D-ribosylaminoformimino)-1-(5-phosphoribosyl)-imidazole-4-carboxamide. Phosphoribosyl-AMP + H2O <=> 5-(5-Phospho-D-ribosylaminoformimino)-1-(5-phosphoribosyl)-imidazole-4-carboxamide (R04037, EC 3.5.4.19). Catalysed by phosphoribosyl-AMP cyclohydrolase / phosphoribosyl-ATP pyrophosphohydrolase: HUB94_03655.
4) 5-(5-Phospho-D-ribosylaminoformimino)-1-(5-phosphoribosyl)-imidazole-4-carboxamide <=> N-(5'-Phospho-D-1'-ribulosylformimino)-5-amino-1-(5''-phospho-D-ribosyl)-4-imidazolecarboxamide (R04640, EC 5.3.1.16). Catalysed by phosphoribosylformimino-5-aminoimidazole carboxamide ribotide isomerase: hisA (HUB94_02040).
5) N-(5'-Phospho-D-1'-ribulosylformimino)-5-amino-1-(5''-phospho-D-ribosyl)-4-imidazolecarboxamide <=> D-erythro-1-(Imidazol-4-yl)glycerol 3-phosphate. N-(5'-Phospho-D-1'-ribulosylformimino)-5-amino-1-(5''-phospho-D-ribosyl)-4-imidazolecarboxamide + L-Glutamine <=> D-erythro-1-(Imidazol-4-yl)glycerol 3-phosphate + 1-(5'-Phosphoribosyl)-5-amino-4-imidazolecarboxamide + L-Glutamate (R04558, EC 4.3.2.10). Catalysed by imidazole glycerol-phosphate synthase subunit HisF: hisF (HUB94_03650); imidazole glycerol-phosphate synthase subunit HisH: hisH (HUB94_03645).
6) D-erythro-1-(Imidazol-4-yl)glycerol 3-phosphate <=> 3-(Imidazol-4-yl)-2-oxopropyl phosphate. D-erythro-1-(Imidazol-4-yl)glycerol 3-phosphate <=> 3-(Imidazol-4-yl)-2-oxopropyl phosphate + H2O (R03457, EC 4.2.1.19). Catalysed by imidazoleglycerol-phosphate dehydratase: hisB (HUB94_03640), hisB (HUB94_22110).
7) 3-(Imidazol-4-yl)-2-oxopropyl phosphate <=> L-Histidinol phosphate. L-Histidinol phosphate + 2-Oxoglutarate <=> 3-(Imidazol-4-yl)-2-oxopropyl phosphate + L-Glutamate (R03243, EC 2.6.1.9). Catalysed by histidinol-phosphate aminotransferase: HUB94_14095, hisC (HUB94_14525).
8) L-Histidinol phosphate <=> L-Histidinol. L-Histidinol phosphate + H2O <=> L-Histidinol + Orthophosphate (R03013, EC 3.1.3.15). Catalysed by histidinol-phosphatase (PHP family): hisJ (HUB94_03660), HUB94_21265.
9) L-Histidinol <=> L-Histidinal. L-Histidinol + NAD+ <=> L-Histidinal + NADH + H+ (R03012, EC 1.1.1.23). Catalysed by histidinol dehydrogenase: hisD (HUB94_03635).
10) L-Histidinal <=> L-Histidine. L-Histidinal + H2O + NAD+ <=> L-Histidine + NADH + H+ (R01163, EC 1.1.1.23). Catalysed by histidinol dehydrogenase: hisD.

## Reaction sequence 3
1) GTP <=> 2,5-Diamino-6-(5-phospho-D-ribosylamino)pyrimidin-4(3H)-one. GTP + 4 H2O <=> Formate + 2,5-Diamino-6-(5-phospho-D-ribosylamino)pyrimidin-4(3H)-one + 2 Orthophosphate (R00425, EC 3.5.4.25). Catalysed by GTP cyclohydrolase II: HUB94_07295; 3,4-dihydroxy 2-butanone 4-phosphate synthase / GTP cyclohydrolase II: HUB94_13755.
2) 2,5-Diamino-6-(5-phospho-D-ribosylamino)pyrimidin-4(3H)-one <=> 5-Amino-6-(5'-phosphoribosylamino)uracil. 2,5-Diamino-6-(5-phospho-D-ribosylamino)pyrimidin-4(3H)-one + H2O <=> 5-Amino-6-(5'-phosphoribosylamino)uracil + Ammonia (R03459, EC 3.5.4.26). Catalysed by diaminohydroxyphosphoribosylaminopyrimidine deaminase / 5-amino-6-(5-phosphoribosylamino)uracil reductase: ribD (HUB94_13745).
3) 5-Amino-6-(5'-phosphoribosylamino)uracil <=> 5-Amino-6-(5'-phospho-D-ribitylamino)uracil. 5-Amino-6-(5'-phospho-D-ribitylamino)uracil + NADP+ <=> 5-Amino-6-(5'-phosphoribosylamino)uracil + NADPH + H+ (R03458, EC 1.1.1.193). Catalysed by diaminohydroxyphosphoribosylaminopyrimidine deaminase / 5-amino-6-(5-phosphoribosylamino)uracil reductase: ribD.
4) 5-Amino-6-(5'-phospho-D-ribitylamino)uracil <=> 5-Amino-6-(1-D-ribitylamino)uracil. 5-Amino-6-(5'-phospho-D-ribitylamino)uracil + H2O <=> 5-Amino-6-(1-D-ribitylamino)uracil + Orthophosphate (R07280, EC 3.1.3.104). Catalysed by 5-amino-6-(5-phospho-D-ribitylamino)uracil phosphatase: HUB94_21595.
5) New starting compound: D-Ribulose 5-phosphate <=> L-3,4-Dihydroxybutan-2-one 4-phosphate. D-Ribulose 5-phosphate <=> L-3,4-Dihydroxybutan-2-one 4-phosphate + Formate (R07281, EC 4.1.99.12). Catalysed by 3,4-dihydroxy 2-butanone 4-phosphate synthase / GTP cyclohydrolase II: HUB94_13755.
6) 5-Amino-6-(1-D-ribitylamino)uracil + L-3,4-Dihydroxybutan-2-one 4-phosphate <=> 6,7-Dimethyl-8-(D-ribityl)lumazine. 5-Amino-6-(1-D-ribitylamino)uracil + L-3,4-Dihydroxybutan-2-one 4-phosphate <=> 6,7-Dimethyl-8-(D-ribityl)lumazine + 2 H2O + Orthophosphate (R04457, EC 2.5.1.78). Catalysed by 6,7-dimethyl-8-ribityllumazine synthase: HUB94_13760.
7) 6,7-Dimethyl-8-(D-ribityl)lumazine <=> Riboflavin. 2 6,7-Dimethyl-8-(D-ribityl)lumazine <=> Riboflavin + 5-Amino-6-(1-D-ribitylamino)uracil (R00066, EC 2.5.1.9). Catalysed by riboflavin synthase: ribE (HUB94_13750).
8) Riboflavin <=> FMN. ATP + Riboflavin <=> ADP + FMN (R00549, EC 2.7.1.26). Catalysed by riboflavin kinase / FMN adenylyltransferase: HUB94_18515.
9) FMN <=> FAD. ATP + FMN <=> Diphosphate + FAD (R00161, EC 2.7.7.2). Catalysed by riboflavin kinase / FMN adenylyltransferase: HUB94_18515.

## Reaction sequence 4
1) D-Glyceraldehyde 3-phosphate + Pyruvate <=> 1-Deoxy-D-xylulose 5-phosphate. Pyruvate + D-Glyceraldehyde 3-phosphate <=> 1-Deoxy-D-xylulose 5-phosphate + CO2 (R05636, EC 2.2.1.7). Catalysed by 1-deoxy-D-xylulose-5-phosphate synthase: HUB94_13560.
2) 1-Deoxy-D-xylulose 5-phosphate <=> 2-C-Methyl-D-erythritol 4-phosphate. 2-C-Methyl-D-erythritol 4-phosphate + NADP+ <=> 1-Deoxy-D-xylulose 5-phosphate + NADPH + H+ (R05688, EC 1.1.1.267). Catalysed by 1-deoxy-D-xylulose-5-phosphate reductoisomerase: HUB94_18575.
3) 2-C-Methyl-D-erythritol 4-phosphate <=> 4-(Cytidine 5'-diphospho)-2-C-methyl-D-erythritol. 2-C-Methyl-D-erythritol 4-phosphate + CTP <=> 4-(Cytidine 5'-diphospho)-2-C-methyl-D-erythritol + Diphosphate (R05633, EC 2.7.7.60). Catalysed by 2-C-methyl-D-erythritol 4-phosphate cytidylyltransferase: ispD (HUB94_26540), HUB94_26930.
4) 4-(Cytidine 5'-diphospho)-2-C-methyl-D-erythritol <=> 2-Phospho-4-(cytidine 5'-diphospho)-2-C-methyl-D-erythritol. 4-(Cytidine 5'-diphospho)-2-C-methyl-D-erythritol + ATP <=> 2-Phospho-4-(cytidine 5'-diphospho)-2-C-methyl-D-erythritol + ADP (R05634, EC 2.7.1.148). Catalysed by 4-diphosphocytidyl-2-C-methyl-D-erythritol kinase: HUB94_29665.
5) 2-Phospho-4-(cytidine 5'-diphospho)-2-C-methyl-D-erythritol <=> 2-C-Methyl-D-erythritol 2,4-cyclodiphosphate. 2-Phospho-4-(cytidine 5'-diphospho)-2-C-methyl-D-erythritol <=> 2-C-Methyl-D-erythritol 2,4-cyclodiphosphate + CMP (R05637, EC 4.6.1.12). Catalysed by 2-C-methyl-D-erythritol 2,4-cyclodiphosphate synthase: HUB94_26535.
6) 2-C-Methyl-D-erythritol 2,4-cyclodiphosphate <=> 1-Hydroxy-2-methyl-2-butenyl 4-diphosphate. 2-C-Methyl-D-erythritol 2,4-cyclodiphosphate + 2 Reduced ferredoxin <=> 1-Hydroxy-2-methyl-2-butenyl 4-diphosphate + H2O + 2 Oxidized ferredoxin (R08689, EC 1.17.7.1). Catalysed by (E)-4-hydroxy-3-methylbut-2-enyl-diphosphate synthase: ispG (HUB94_19595). Alternatively: 1-Hydroxy-2-methyl-2-butenyl 4-diphosphate + H2O + Oxidized flavodoxin <=> 2-C-Methyl-D-erythritol 2,4-cyclodiphosphate + Reduced flavodoxin (R10859, EC 1.17.7.3). Catalysed by (E)-4-hydroxy-3-methylbut-2-enyl-diphosphate synthase: ispG.
7) 1-Hydroxy-2-methyl-2-butenyl 4-diphosphate <=> Isopentenyl diphosphate. 1-Hydroxy-2-methyl-2-butenyl 4-diphosphate + 2 Reduced ferredoxin + 2 H+ <=> Isopentenyl diphosphate + 2 Oxidized ferredoxin + H2O (R05884, EC 1.17.7.4). Catalysed by 4-hydroxy-3-methylbut-2-en-1-yl diphosphate reductase: HUB94_21160.
8) Isopentenyl diphosphate <=> Dimethylallyl diphosphate (R01123, EC 5.3.3.2). Catalysed by isopentenyl-diphosphate Delta-isomerase: HUB94_19760.

## Reaction sequence 5
1) L-Aspartate <=> 4-Phospho-L-aspartate. ATP + L-Aspartate <=> ADP + 4-Phospho-L-aspartate (R00480, EC 2.7.2.4). Catalysed by aspartate kinase: HUB94_13435, HUB94_16035, dapG (HUB94_18475).
2) 4-Phospho-L-aspartate <=> L-Aspartate 4-semialdehyde. L-Aspartate 4-semialdehyde + Orthophosphate + NADP+ <=> 4-Phospho-L-aspartate + NADPH + H+ (R02291, EC 1.2.1.11). Catalysed by aspartate-semialdehyde dehydrogenase: asd (HUB94_16885).
3) L-Aspartate 4-semialdehyde <=> (2S,4S)-4-Hydroxy-2,3,4,5-tetrahydrodipicolinate. L-Aspartate 4-semialdehyde + Pyruvate <=> (2S,4S)-4-Hydroxy-2,3,4,5-tetrahydrodipicolinate + H2O (R10147, EC 4.3.3.7). Catalysed by 4-hydroxy-tetrahydrodipicolinate synthase: dapA (HUB94_05935), HUB94_15970, HUB94_16440, dapA (HUB94_18470).
4) (2S,4S)-4-Hydroxy-2,3,4,5-tetrahydrodipicolinate <=> 2,3,4,5-Tetrahydrodipicolinate. 2,3,4,5-Tetrahydrodipicolinate + NAD+ + H2O <=> (2S,4S)-4-Hydroxy-2,3,4,5-tetrahydrodipicolinate + NADH + H+ (R04198, EC 1.17.1.8). Catalysed by 4-hydroxy-tetrahydrodipicolinate reductase: HUB94_14180. Alternatively: 2,3,4,5-Tetrahydrodipicolinate + NADP+ + H2O <=> (2S,4S)-4-Hydroxy-2,3,4,5-tetrahydrodipicolinate + NADPH + H+ (R04199, EC 1.17.1.8). Catalysed by 4-hydroxy-tetrahydrodipicolinate reductase: HUB94_14180.
5) 2,3,4,5-Tetrahydrodipicolinate <=> LL-2,6-Diaminoheptanedioate. LL-2,6-Diaminoheptanedioate + 2-Oxoglutarate <=> 2,3,4,5-Tetrahydrodipicolinate + L-Glutamate + H2O (R07613, EC 2.6.1.83). Catalysed by LL-diaminopimelate aminotransferase: HUB94_01260, HUB94_15980.
6) LL-2,6-Diaminoheptanedioate <=> meso-2,6-Diaminoheptanedioate (R02735, EC 5.1.1.7). Catalysed by diaminopimelate epimerase: HUB94_00640.
7) meso-2,6-Diaminoheptanedioate <=> L-Lysine. meso-2,6-Diaminoheptanedioate <=> L-Lysine + CO2 (R00451, EC 4.1.1.20). Catalysed by diaminopimelate decarboxylase: HUB94_01000, lysA (HUB94_13735).

## Reaction sequence 6
1) Phosphoenolpyruvate + D-Erythrose 4-phosphate <=> 2-Dehydro-3-deoxy-D-arabino-heptonate 7-phosphate. Phosphoenolpyruvate + D-Erythrose 4-phosphate + H2O <=> 2-Dehydro-3-deoxy-D-arabino-heptonate 7-phosphate + Orthophosphate (R01826, EC 2.5.1.54). Catalysed by 3-deoxy-7-phosphoheptulonate synthase: aroF (HUB94_21150).
2) 2-Dehydro-3-deoxy-D-arabino-heptonate 7-phosphate <=> 3-Dehydroquinate. 2-Dehydro-3-deoxy-D-arabino-heptonate 7-phosphate <=> 3-Dehydroquinate + Orthophosphate (R03083, EC 4.2.3.4). Catalysed by 3-dehydroquinate synthase: aroB (HUB94_14050).
3) 3-Dehydroquinate <=> 3-Dehydroshikimate. 3-Dehydroquinate <=> 3-Dehydroshikimate + H2O (R03084, EC 4.2.1.10). Catalysed by 3-dehydroquinate dehydratase II: aroQ (HUB94_13420).
4) 3-Dehydroshikimate <=> Shikimate. Shikimate + NADP+ <=> 3-Dehydroshikimate + NADPH + H+ (R02413, EC 1.1.1.25). Catalysed by shikimate dehydrogenase: aroE (HUB94_01980).
5) Shikimate <=> Shikimate 3-phosphate. ATP + Shikimate <=> ADP + Shikimate 3-phosphate (R02412, EC 2.7.1.71). Catalysed by shikimate kinase: HUB94_00905, HUB94_11500.
6) Shikimate 3-phosphate <=> 5-O-(1-Carboxyvinyl)-3-phosphoshikimate. Phosphoenolpyruvate + Shikimate 3-phosphate <=> Orthophosphate + 5-O-(1-Carboxyvinyl)-3-phosphoshikimate (R03460, EC 2.5.1.19). Catalysed by 3-phosphoshikimate 1-carboxyvinyltransferase: aroA (HUB94_00900).
7) 5-O-(1-Carboxyvinyl)-3-phosphoshikimate <=> Chorismate. 5-O-(1-Carboxyvinyl)-3-phosphoshikimate <=> Chorismate + Orthophosphate (R01714, EC 4.2.3.5). Catalysed by chorismate synthase: aroC (HUB94_03060).

## Reaction sequence 7
1) L-Aspartate <=> 4-Phospho-L-aspartate. Reaction R00480 (HUB94_13435, HUB94_16035, dapG), as in step 1 of reaction sequence 5.
2) 4-Phospho-L-aspartate <=> L-Aspartate 4-semialdehyde. Reaction R02291 (asd), as in step 2 of reaction sequence 5.
3) L-Aspartate 4-semialdehyde <=> L-Homoserine. L-Homoserine + NAD+ <=> L-Aspartate 4-semialdehyde + NADH + H+ (R01773, EC 1.1.1.3). Catalysed by homoserine dehydrogenase: HUB94_19380. Alternatively: L-Homoserine + NADP+ <=> L-Aspartate 4-semialdehyde + NADPH + H+ (R01775, EC 1.1.1.3). Catalysed by homoserine dehydrogenase: HUB94_19380.
4) L-Homoserine <=> O-Phospho-L-homoserine. ATP + L-Homoserine <=> ADP + O-Phospho-L-homoserine (R01771, EC 2.7.1.39). Catalysed by homoserine kinase: HUB94_19375; homoserine kinase type II: HUB94_14985, HUB94_20975.
5) O-Phospho-L-homoserine <=> L-Threonine. O-Phospho-L-homoserine + H2O <=> L-Threonine + Orthophosphate (R01466, EC 4.2.3.1). Catalysed by threonine synthase: HUB94_24605.

## Reaction sequence 8
1) L-Valine <=> 3-Methyl-2-oxobutanoic acid. Reaction R01214 (HUB94_03415), as in step 5 of reaction sequence 1.
2) 3-Methyl-2-oxobutanoic acid <=> 2-Dehydropantoate. 5,10-Methylenetetrahydrofolate + 3-Methyl-2-oxobutanoic acid + H2O <=> Tetrahydrofolate + 2-Dehydropantoate (R01226, EC 2.1.2.11). Catalysed by 3-methyl-2-oxobutanoate hydroxymethyltransferase: panB (HUB94_14210).
3) 2-Dehydropantoate <=> (R)-Pantoate. (R)-Pantoate + NADP+ <=> 2-Dehydropantoate + NADPH + H+ (R02472, EC 1.1.1.169). Catalysed by 2-dehydropantoate 2-reductase: HUB94_00750, HUB94_01460, HUB94_17750.
4) New starting compound: L-Aspartate <=> beta-Alanine. L-Aspartate <=> beta-Alanine + CO2 (R00489, EC 4.1.1.11). Catalysed by aspartate 1-decarboxylase: panD (HUB94_14220).
5) (R)-Pantoate + beta-Alanine <=> Pantothenate. ATP + (R)-Pantoate + beta-Alanine <=> AMP + Diphosphate + Pantothenate (R02473, EC 6.3.2.1). Catalysed by pantoate--beta-alanine ligase: HUB94_14215.

## Reaction sequence 9
1) 3-Methyl-2-oxobutanoic acid + Acetyl-CoA <=> alpha-Isopropylmalate. alpha-Isopropylmalate + CoA <=> Acetyl-CoA + 3-Methyl-2-oxobutanoic acid + H2O (R01213, EC 2.3.3.13). Catalysed by 2-isopropylmalate synthase: HUB94_11195, HUB94_23645, leuA (HUB94_25710).
2) alpha-Isopropylmalate <=> (2R,3S)-3-Isopropylmalate. alpha-Isopropylmalate <=> 2-Isopropylmaleate + H2O (R03968, EC 4.2.1.33). Catalysed by 3-isopropylmalate/(R)-2-methylmalate dehydratase large subunit: leuC (HUB94_14335); 3-isopropylmalate/(R)-2-methylmalate dehydratase small subunit: leuD (HUB94_14340). Then: (2R,3S)-3-Isopropylmalate <=> 2-Isopropylmaleate + H2O (R04001, EC 4.2.1.33). Catalysed by 3-isopropylmalate/(R)-2-methylmalate dehydratase large subunit: leuC; 3-isopropylmalate/(R)-2-methylmalate dehydratase small subunit: leuD.
3) (2R,3S)-3-Isopropylmalate => 4-Methyl-2-oxopentanoate. (2R,3S)-3-Isopropylmalate + NAD+ <=> (2S)-2-Isopropyl-3-oxosuccinate + NADH + H+ (R04426, EC 1.1.1.85). Catalysed by 3-isopropylmalate dehydrogenase: leuB (HUB94_08095), HUB94_24970. Then: 4-Methyl-2-oxopentanoate + CO2 <=> (2S)-2-Isopropyl-3-oxosuccinate (R01652). Non-enzymatic.

## Reaction sequence 10
1) D-Glucose 1-phosphate <=> dTDP-glucose. dTTP + D-Glucose 1-phosphate <=> Diphosphate + dTDP-glucose (R02328, EC 2.7.7.24). Catalysed by glucose-1-phosphate thymidylyltransferase: HUB94_08615, HUB94_12190, HUB94_23860.
2) dTDP-glucose <=> dTDP-4-oxo-6-deoxy-D-glucose. dTDP-glucose <=> dTDP-4-oxo-6-deoxy-D-glucose + H2O (R06513, EC 4.2.1.46). Catalysed by dTDP-glucose 4,6-dehydratase: HUB94_12005, rfbB (HUB94_23850), rfbB (HUB94_27565).
3) dTDP-4-oxo-6-deoxy-D-glucose <=> dTDP-4-dehydro-beta-L-rhamnose (R06514, EC 5.1.3.13). Catalysed by dTDP-4-dehydrorhamnose 3,5-epimerase: rfbC (HUB94_23855), rfbC (HUB94_27570).
4) dTDP-4-dehydro-beta-L-rhamnose <=> dTDP-L-rhamnose. dTDP-L-rhamnose + NADP+ <=> dTDP-4-dehydro-beta-L-rhamnose + NADPH + H+ (R02777, EC 1.1.1.133). Catalysed by dTDP-4-dehydrorhamnose reductase: HUB94_08675, rfbD (HUB94_23845), rfbD (HUB94_27560).

## Reaction sequence 11
1) Dimethylallyl diphosphate + Isopentenyl diphosphate <=> Geranyl diphosphate. Dimethylallyl diphosphate + Isopentenyl diphosphate <=> Diphosphate + Geranyl diphosphate (R01658, EC 2.5.1.1). Catalysed by geranylgeranyl diphosphate synthase, type II: HUB94_13555.
2) Geranyl diphosphate + Isopentenyl diphosphate <=> trans,trans-Farnesyl diphosphate. Geranyl diphosphate + Isopentenyl diphosphate <=> Diphosphate + trans,trans-Farnesyl diphosphate (R02003, EC 2.5.1.10). Catalysed by geranylgeranyl diphosphate synthase, type II: HUB94_13555.
3) trans,trans-Farnesyl diphosphate + Isopentenyl diphosphate <=> Geranylgeranyl diphosphate. trans,trans-Farnesyl diphosphate + Isopentenyl diphosphate <=> Diphosphate + Geranylgeranyl diphosphate (R02061, EC 2.5.1.29). Catalysed by geranylgeranyl diphosphate synthase, type II: HUB94_13555.

## Reaction sequence 12
1) L-Serine <=> O-Acetyl-L-serine. L-Serine + Acetyl-CoA <=> O-Acetyl-L-serine + CoA (R00586, EC 2.3.1.30). Catalysed by serine O-acetyltransferase: cysE (HUB94_26525).
2) O-Acetyl-L-serine + Hydrogen sulfide <=> L-Cysteine. O-Acetyl-L-serine + Hydrogen sulfide <=> L-Cysteine + Acetate (R00897, EC 2.5.1.47). Catalysed by cysteine synthase: cysK (HUB94_00425), HUB94_06150, cysK (HUB94_08330), cysK (HUB94_20720), cysK (HUB94_30010).

## Reaction sequence 13 (genes listed for only part of it)
1) L-Glutamate <=> L-Glutamyl-tRNA(Glu). tRNA(Glu) + L-Glutamate + ATP <=> L-Glutamyl-tRNA(Glu) + Diphosphate + AMP (R05578, EC 6.1.1.17). Catalysed by glutamyl-tRNA synthetase: gluQRS (HUB94_18190).
2) L-Glutamyl-tRNA(Glu) <=> (S)-4-Amino-5-oxopentanoate. L-Glutamyl-tRNA(Glu) + NADPH + H+ <=> (S)-4-Amino-5-oxopentanoate + tRNA(Glu) + NADP+ (R04109, EC 1.2.1.70). Catalysed by glutamyl-tRNA reductase: HUB94_19575.
3) (S)-4-Amino-5-oxopentanoate <=> 5-Aminolevulinate. 5-Aminolevulinate <=> (S)-4-Amino-5-oxopentanoate (R02272, EC 5.4.3.8). Catalysed by glutamate-1-semialdehyde 2,1-aminomutase: HUB94_06005, HUB94_10670, hemL (HUB94_19545).
4) 5-Aminolevulinate <=> Porphobilinogen. 2 5-Aminolevulinate <=> Porphobilinogen + 2 H2O (R00036, EC 4.2.1.24). Catalysed by porphobilinogen synthase: hemB (HUB94_19550).
5) Porphobilinogen <=> Hydroxymethylbilane. 4 Porphobilinogen + H2O <=> Hydroxymethylbilane + 4 Ammonia (R00084, EC 2.5.1.61). Catalysed by hydroxymethylbilane synthase: hemC (HUB94_19560).
6) Hydroxymethylbilane <=> Uroporphyrinogen III. Hydroxymethylbilane <=> Uroporphyrinogen III + H2O (R03165, EC 4.2.1.75). Catalysed by uroporphyrinogen-III synthase: HUB94_27530; uroporphyrinogen III methyltransferase / synthase: cobA (HUB94_19555).
7) Uroporphyrinogen III <=> Coproporphyrinogen III. Uroporphyrinogen III <=> Coproporphyrinogen III + 4 CO2 (R03197, EC 4.1.1.37). Catalysed by uroporphyrinogen decarboxylase: hemE (HUB94_10970).
8) Coproporphyrinogen III <=> Protoporphyrinogen IX. Reaction R03220 or R06895. No gene is listed for this step.
9) Protoporphyrinogen IX <=> Protoporphyrin. Protoporphyrinogen IX + 3 Oxygen <=> Protoporphyrin + 3 Hydrogen peroxide (R03222, EC 1.3.3.4). Catalysed by protoporphyrinogen/coproporphyrinogen III oxidase: hemG (HUB94_17205). Alternatively: Protoporphyrinogen IX + 3 Quinone <=> Protoporphyrin + 3 Hydroquinone (R09489, EC 1.3.5.3). Catalysed by menaquinone-dependent protoporphyrinogen oxidase: HUB94_22050.
10) Protoporphyrin <=> Heme. Protoporphyrin + Fe2+ <=> Heme + 2 H+ (R00310, EC 4.98.1.1). Catalysed by protoporphyrin/coproporphyrin ferrochelatase: HUB94_10975.

## Reaction sequence 14 (genes listed for only part of it)
1) L-Glutamyl-tRNA(Glu) <=> (S)-4-Amino-5-oxopentanoate. Reaction R04109 (HUB94_19575), as in step 2 of reaction sequence 13.
2) (S)-4-Amino-5-oxopentanoate <=> 5-Aminolevulinate. Reaction R02272 (HUB94_06005, HUB94_10670, hemL), as in step 3 of reaction sequence 13.
3) 5-Aminolevulinate <=> Porphobilinogen. Reaction R00036 (hemB), as in step 4 of reaction sequence 13.
4) Porphobilinogen <=> Hydroxymethylbilane. Reaction R00084 (hemC), as in step 5 of reaction sequence 13.
5) Hydroxymethylbilane <=> Uroporphyrinogen III. Reaction R03165 (HUB94_27530, cobA), as in step 6 of reaction sequence 13.
6) Uroporphyrinogen III <=> Precorrin 2. 2 S-Adenosyl-L-methionine + Uroporphyrinogen III <=> 2 S-Adenosyl-L-homocysteine + Precorrin 2 (R03194, EC 2.1.1.107). Catalysed by uroporphyrinogen III methyltransferase / synthase: cobA.
7) Precorrin 2 <=> Sirohydrochlorin. Precorrin 2 + NAD+ <=> Sirohydrochlorin + NADH + H+ (R03947, EC 1.3.1.76). Catalysed by precorrin-2 dehydrogenase: HUB94_19565.
8) Sirohydrochlorin <=> Siroheme. Reaction R02864. No gene is listed for this step.

## Reaction sequence 15
1) Chorismate <=> Anthranilate. Chorismate + Ammonia <=> Anthranilate + Pyruvate + H2O (R00985, EC 4.1.3.27). Catalysed by anthranilate synthase component I: trpE (HUB94_14060). Alternatively: Chorismate + L-Glutamine <=> Anthranilate + Pyruvate + L-Glutamate (R00986, EC 4.1.3.27). Catalysed by anthranilate synthase component I: trpE.
2) Anthranilate <=> N-(5-Phospho-D-ribosyl)anthranilate. N-(5-Phospho-D-ribosyl)anthranilate + Diphosphate <=> Anthranilate + 5-Phospho-alpha-D-ribose 1-diphosphate (R01073, EC 2.4.2.18). Catalysed by anthranilate phosphoribosyltransferase: trpD (HUB94_14065).
3) N-(5-Phospho-D-ribosyl)anthranilate <=> 1-(2-Carboxyphenylamino)-1-deoxy-D-ribulose 5-phosphate (R03509, EC 5.3.1.24). Catalysed by phosphoribosylanthranilate isomerase: HUB94_14075.
4) 1-(2-Carboxyphenylamino)-1-deoxy-D-ribulose 5-phosphate <=> Indoleglycerol phosphate. 1-(2-Carboxyphenylamino)-1-deoxy-D-ribulose 5-phosphate <=> Indoleglycerol phosphate + CO2 + H2O (R03508, EC 4.1.1.48). Catalysed by indole-3-glycerol phosphate synthase: trpC (HUB94_14070).
5) Indoleglycerol phosphate <=> L-Tryptophan. L-Serine + Indoleglycerol phosphate <=> L-Tryptophan + D-Glyceraldehyde 3-phosphate + H2O (R02722, EC 4.2.1.20). Catalysed by tryptophan synthase alpha chain: HUB94_14085; tryptophan synthase beta chain: trpB (HUB94_10875), trpB (HUB94_14080).

## Reaction sequence 16 (genes listed for only part of it)
1) Ammonia <=> L-Glutamine. ATP + L-Glutamate + Ammonia <=> ADP + Orthophosphate + L-Glutamine (R00253, EC 6.3.1.2). Catalysed by glutamine synthetase: glnA (HUB94_14690), glnA (HUB94_21145).
2) L-Glutamine <=> Carbamoyl phosphate. 2 ATP + L-Glutamine + HCO3- + H2O <=> 2 ADP + Orthophosphate + L-Glutamate + Carbamoyl phosphate (R00575, EC 6.3.5.5). Catalysed by carbamoyl-phosphate synthase large subunit: carB (HUB94_01235); carbamoyl-phosphate synthase small subunit: carA (HUB94_01240).
3) Carbamoyl phosphate <=> L-Citrulline. Carbamoyl phosphate + L-Ornithine <=> Orthophosphate + L-Citrulline (R01398, EC 2.1.3.3). Catalysed by ornithine carbamoyltransferase: HUB94_17240, argF (HUB94_26800).
4) L-Citrulline <=> N-(L-Arginino)succinate. ATP + L-Citrulline + L-Aspartate <=> AMP + Diphosphate + N-(L-Arginino)succinate (R01954, EC 6.3.4.5). Catalysed by argininosuccinate synthase: HUB94_26795.
5) N-(L-Arginino)succinate <=> L-Arginine. N-(L-Arginino)succinate <=> Fumarate + L-Arginine (R01086, EC 4.3.2.1). Catalysed by argininosuccinate lyase: argH (HUB94_26790).
6) L-Arginine <=> CO2 + Ammonia. Reaction R13308. No gene is listed for this step.

## Reaction sequence 17 (genes listed for only part of it)
1) Acetyl-CoA + Oxaloacetate <=> Citrate. Citrate + CoA <=> Acetyl-CoA + H2O + Oxaloacetate (R00351, EC 2.3.3.1, 2.3.3.5). Catalysed by citrate synthase: citZ (HUB94_19790); 2-methylcitrate synthase: citZ (HUB94_19790), HUB94_17450.
2) Citrate <=> cis-Aconitate. Citrate <=> cis-Aconitate + H2O (R01325, EC 4.2.1.3). Catalysed by aconitate hydratase: acnA (HUB94_05945).
3) cis-Aconitate <=> Isocitrate. Isocitrate <=> cis-Aconitate + H2O (R01900, EC 4.2.1.3). Catalysed by aconitate hydratase: acnA.
4) Isocitrate <=> Glyoxylate. Reaction R00479. No gene is listed for this step.
5) Acetyl-CoA + Glyoxylate => (S)-Malate. Reaction R00472 or R00473 then R10612. No gene is listed for this step.
6) (S)-Malate <=> Oxaloacetate. (S)-Malate + NAD+ <=> Oxaloacetate + NADH + H+ (R00342, EC 1.1.1.37). Catalysed by malate dehydrogenase: mdh (HUB94_19780).

Name of this pathway: Biosynthesis of secondary metabolites - Paenibacillus cellulosilyticus
KEGG pathway pcel01110
Class: Pathway map
